One subsystem of GCF_900116735.1 (pascalaldo/bigg_models_data), a genome-scale metabolic model of an organism or community that the file does not name: 6 reactions and 26 genes.
The model file names no subsystems; reactions are grouped by the subsystem or pathway that their identifiers have in BiGG, VMH, KEGG or MetaCyc, so a group may be only a fragment of its pathway.

- Cellobiose [extracellular space] + 2 H+ [cytosol] + Phosphoenolpyruvate [cytosol] -> Cellobiose 6 phosphate C12H21O14P [cytosol] + Pyruvate [cytosol]. CELLBpts_2, encoded by CLOINNGCF_900116735_06395 or CLOINNGCF_900116735_07885 or (CLOINNGCF_900116735_04365 and CLOINNGCF_900116735_04370 and CLOINNGCF_900116735_17595) or (CLOINNGCF_900116735_05670 and CLOINNGCF_900116735_05675 and CLOINNGCF_900116735_07885) or (CLOINNGCF_900116735_07785 and CLOINNGCF_900116735_07825 and CLOINNGCF_900116735_17595).
- Diacetylchitobiose [extracellular space] + Phosphoenolpyruvate [cytosol] -> Diacetylchitobiose-6-phosphate [cytosol] + Pyruvate [cytosol]. DACHpts, encoded by CLOINNGCF_900116735_09415 and CLOINNGCF_900116735_09420 and CLOINNGCF_900116735_09425.
- L-fuculose [extracellular space] + Phosphoenolpyruvate [cytosol] -> L-Fuculose 1-phosphate [cytosol] + Pyruvate [cytosol]. FUCpts, no gene assigned.
- Alpha D-glucose [extracellular space] + Phosphoenolpyruvate [cytosol] -> Alpha-D-glucose 6 phosphate [cytosol] + Pyruvate [cytosol]. GLCADpts, encoded by CLOINNGCF_900116735_06445 or CLOINNGCF_900116735_07525 or CLOINNGCF_900116735_16890 or CLOINNGCF_900116735_16905 or (CLOINNGCF_900116735_06435 and CLOINNGCF_900116735_06805).
- Phosphoenolpyruvate [cytosol] + D-Sorbitol [extracellular space] -> Pyruvate [cytosol] + D-Sorbitol 6-phosphate [cytosol]. D-sorbitol transport via PEP:Pyr PTS, encoded by (CLOINNGCF_900116735_02700 and CLOINNGCF_900116735_16140) or (CLOINNGCF_900116735_00030 and CLOINNGCF_900116735_00035 and CLOINNGCF_900116735_19770) or (CLOINNGCF_900116735_00030 and CLOINNGCF_900116735_00035 and CLOINNGCF_900116735_00040 and CLOINNGCF_900116735_19800). MetaNetX MNXR104290.
- Phosphoenolpyruvate [cytosol] + Tagatose [extracellular space] -> Pyruvate [cytosol] + D-Tagatose 6-phosphate [cytosol]. TGTpts, encoded by CLOINNGCF_900116735_18170.

Genes: CLOINNGCF_900116735_06395, CLOINNGCF_900116735_07885, CLOINNGCF_900116735_04365, CLOINNGCF_900116735_04370, CLOINNGCF_900116735_17595, CLOINNGCF_900116735_05670, CLOINNGCF_900116735_05675, CLOINNGCF_900116735_07785, CLOINNGCF_900116735_07825, CLOINNGCF_900116735_09415, CLOINNGCF_900116735_09420, CLOINNGCF_900116735_09425, CLOINNGCF_900116735_06445, CLOINNGCF_900116735_07525, CLOINNGCF_900116735_16890, CLOINNGCF_900116735_16905, CLOINNGCF_900116735_06435, CLOINNGCF_900116735_06805, CLOINNGCF_900116735_02700, CLOINNGCF_900116735_16140, CLOINNGCF_900116735_00030, CLOINNGCF_900116735_00035, CLOINNGCF_900116735_19770, CLOINNGCF_900116735_00040, CLOINNGCF_900116735_19800, CLOINNGCF_900116735_18170

Subsystem: PEP-dependent transporter